Valine, leucine and isoleucine biosynthesis in Leptothrix cholodnii (strain ATCC 51168 / LMG 8142 / SP-6)
Subsystem of Path2Models BMID000000140381, a genome-scale metabolic model of Leptothrix cholodnii (strain ATCC 51168 / LMG 8142 / SP-6). It holds 24 reactions and 24 genes.
The model assigns no subsystems; reactions are grouped by the KEGG pathway of their KEGG reaction, so a group may be only a fragment of its pathway. Arrows are two-way because the pipeline did not curate directions.

1. R03898, EC 4.2.1.35
   H2O + citraconate(2-) ⇌ D-erythro-3-methylmalate(2-)  (intracellular)
   Genes: Lcho_1675 or Lcho_1676

2. (2R,3S)-3-methylmalate:NAD+ oxidoreductase, EC 1.1.1.85, 1.1.1.n5
   NADH(2-) + CO(2) + 2-oxobutanoate ⇌ D-erythro-3-methylmalate(2-) + NAD(+)  (intracellular)
   Genes: Lcho_1677

3. 3-Isopropylmalate:NAD+ oxidoreductase, EC 1.1.1.85
   H(+) + NADH(2-) + (2S)-2-isopropyl-3-oxosuccinate(2-) ⇌ NAD(+) + (2R,3S)-3-isopropylmalate(2-)  (intracellular)
   Genes: Lcho_1677 or MetaCyc_GHYL_1697_MONOMER

4. 3-Isopropylmalate hydro-lyase, EC 4.2.1.33
   (2R,3S)-3-isopropylmalate(2-) ⇌ 2-isopropylmaleate(2-) + H2O  (intracellular)
   Genes: Lcho_1675 or Lcho_1676 or MetaCyc_GHYL_1695_MONOMER or MetaCyc_GHYL_1696_MONOMER

5. 2-Isopropylmalate hydro-lyase, EC 4.2.1.33
   (2S)-2-isopropylmalate(2-) ⇌ 2-isopropylmaleate(2-) + H2O  (intracellular)
   Genes: Lcho_1675 or Lcho_1676 or MetaCyc_GHYL_1695_MONOMER or MetaCyc_GHYL_1696_MONOMER

6. L-leucine:NAD+ oxidoreductase (deaminating), EC 1.4.1.9
   H(+) + NADH(2-) + NH4(+) + 4-methyl-2-oxopentanoate ⇌ L-leucine zwitterion + H2O + NAD(+)  (intracellular)
   Genes: Lcho_1301

7. L-Leucine:2-oxoglutarate aminotransferase, EC 2.6.1.42, 2.6.1.6, 2.6.1.67
   4-methyl-2-oxopentanoate + L-glutamate ⇌ L-leucine zwitterion + 2-oxoglutarate  (intracellular)
   Genes: Lcho_1301 or MetaCyc_GHYL_1318_MONOMER

8. L-Valine:2-oxoglutarate aminotransferase, EC 2.6.1.42, 2.6.1.6
   3-methyl-2-oxobutanoate + L-glutamate ⇌ L-valine zwitterion + 2-oxoglutarate  (intracellular)
   Genes: Lcho_1301 or Lcho_2026 or MetaCyc_GHYL_1318_MONOMER

9. L-Isoleucine:2-oxoglutarate aminotransferase, EC 2.6.1.42, 2.6.1.67
   2-oxoglutarate + L-isoleucine zwitterion ⇌ (S)-3-methyl-2-oxovalerate + L-glutamate  (intracellular)
   Genes: Lcho_1301 or MetaCyc_GHYL_1318_MONOMER

10. (R)-2,3-Dihydroxy-3-methylpentanoate hydro-lyase, EC 4.2.1.9
   H2O + (S)-3-methyl-2-oxovalerate ⇌ (2R,3R)-2,3-dihydroxy-3-methylpentanoate  (intracellular)
   Genes: Lcho_1490 or Lcho_2457 or MetaCyc_GHYL_1508_MONOMER or MetaCyc_GHYL_2494_MONOMER

11. (R)-2,3-Dihydroxy-3-methylpentanoate:NADP+ oxidoreductase (isomerizing), EC 1.1.1.86
   H(+) + (R)-3-hydroxy-3-methyl-2-oxopentanoate + NADPH ⇌ (2R,3R)-2,3-dihydroxy-3-methylpentanoate + NADP(+)  (intracellular)
   Genes: Lcho_2891

12. (R)-2,3-Dihydroxy-3-methylbutanoate:NADP+ oxidoreductase (isomerizing), EC 1.1.1.86
   H(+) + 3-hydroxy-3-methyl-2-oxobutanoate + NADPH ⇌ NADP(+) + 2,3-dihydroxy-3-methylbutanoate  (intracellular)
   Genes: Lcho_2891

13. 2,3-Dihydroxy-3-methylbutanoate hydro-lyase, EC 4.2.1.9
   2,3-dihydroxy-3-methylbutanoate ⇌ H2O + 3-methyl-2-oxobutanoate  (intracellular)
   Genes: Lcho_1490 or Lcho_2457 or MetaCyc_GHYL_1508_MONOMER or MetaCyc_GHYL_2494_MONOMER

14. acetyl-CoA:3-methyl-2-oxobutanoate C-acetyltransferase (thioester-hydrolysing, carboxymethyl-forming), EC 2.3.3.13, 4.1.3.12
   H2O + acetyl-CoA(4-) + 3-methyl-2-oxobutanoate ⇌ H(+) + CoA + (2S)-2-isopropylmalate(2-)  (intracellular)
   Genes: Lcho_2888 or Lcho_2889 or MetaCyc_GHYL_2935_MONOMER or MetaCyc_GHYL_2936_MONOMER

15. L-Valine:pyruvate aminotransferase, EC 2.6.1.66
   3-methyl-2-oxobutanoate + L-alanine zwitterion ⇌ L-valine zwitterion + pyruvate  (intracellular)
   Genes: Lcho_2026 or Lcho_1301

16. pyruvate:2-oxobutanoate acetaldehydetransferase (decarboxylating), EC 2.2.1.6, 4.1.3.18
   H(+) + 2-oxobutanoate + pyruvate ⇌ (S)-2-hydroxy-2-ethyl-3-oxobutanoate + CO(2)  (intracellular)
   Genes: Lcho_2892 or Lcho_2893 or MetaCyc_GHYL_2939_MONOMER or MetaCyc_GHYL_2940_MONOMER

17. (S)-2-Aceto-2-hydroxybutanoate:NADP+ oxidoreductase (isomerizing), EC 1.1.1.86, 5.4.99.3
   (S)-2-hydroxy-2-ethyl-3-oxobutanoate ⇌ (R)-3-hydroxy-3-methyl-2-oxopentanoate  (intracellular)
   Genes: Lcho_2891

18. pyruvate:pyruvate acetaldehydetransferase (decarboxylating), EC 2.2.1.6, 4.1.3.18
   H(+) + 2 pyruvate ⇌ CO(2) + 2-acetyllactate  (intracellular)
   Genes: Lcho_2892 or Lcho_2893 or MetaCyc_GHYL_2939_MONOMER or MetaCyc_GHYL_2940_MONOMER

19. 2-Acetolactate methylmutase, EC 1.1.1.86, 5.4.99.3
   3-hydroxy-3-methyl-2-oxobutanoate ⇌ 2-acetyllactate  (intracellular)
   Genes: Lcho_2891

20. R01652, EC 1.1.1.85
   H(+) + (2S)-2-isopropyl-3-oxosuccinate(2-) ⇌ CO(2) + 4-methyl-2-oxopentanoate  (intracellular)
   Genes: Lcho_1677

21. L-Valine:NAD+ oxidoreductase(deaminating), EC 1.4.1.23, 1.4.1.9
   H(+) + NADH(2-) + NH4(+) + 3-methyl-2-oxobutanoate ⇌ L-valine zwitterion + H2O + NAD(+)  (intracellular)
   Genes: Lcho_1301 or Lcho_2026

22. L-Isoleucine:NAD+ oxidoreductase(deaminating), EC 1.4.1.9
   H2O + L-isoleucine zwitterion + NAD(+) ⇌ H(+) + NADH(2-) + NH4(+) + (S)-3-methyl-2-oxovalerate  (intracellular)
   Genes: Lcho_1301

23. L-threonine ammonia-lyase (2-oxobutanoate-forming), EC 4.3.1.19
   NH4(+) + 2-oxobutanoate ⇌ L-threonine zwitterion  (intracellular)
   Genes: Lcho_3416 or MetaCyc_GHYL_3463_MONOMER

24. (R)-2-Methylmalate hydro-lyase, EC 4.2.1.35
   H2O + citraconate(2-) ⇌ D-citramalate(2-)  (intracellular)
   Genes: Lcho_1675 or Lcho_1676